Glycerophospholipid metabolism in Salmonella enterica subsp enterica serovar Agona str SL483 (part 2 of 2)
Subsystem of AGORA2 Salmonella enterica subsp enterica serovar Agona str SL483, a genome-scale metabolic model of Salmonella enterica subsp enterica serovar Agona str SL483, version 2.01. It holds 206 reactions and 68 genes.

reaction | equation | compartment | EC | gene rule | PMID
PSDAI17: anteisoheptadecanoyl-phosphatidylserine decarboxylase | H+ + Phosphatidylserine (14-methyl-hexadecanoyl, anteiso-C17) → CO2 + Phosphatidylethanolamine (14-methyl-hexadecanoyl, anteiso-C17) | cytosol | 4.1.1.65 | SEAG_RS22070 | -
G3PATI14: isotetradecanoyl-glycerol-3-phosphate O-acyltransferase | Glycerol 3-phosphate + H+ + fa1coa,Iso-C14:0 CoA Isotetradecanoyl-CoA → 1-isotetradecanoyl-sn-glycerol 3-phosphate (12-methyl-tridecanoyl, iso-C14) + CoA | cytosol | 2.3.1.15 | (SEAG_RS21400 or WP_001272784.1) or (SEAG_RS16235 and SEAG_RS09685) | -
ACOAAGPATI14: isotetradecanoyl-1-acylglycerol-3-phosphate O-acyltransferase | 1-isotetradecanoyl-sn-glycerol 3-phosphate (12-methyl-tridecanoyl, iso-C14) + fa1coa,Iso-C14:0 CoA Isotetradecanoyl-CoA → CoA + H+ + 1,2-diisotetradecanoyl-sn-glycerol 3-phosphate (12-methyl-tridecanoyl, iso-C14) | cytosol | 2.3.1.51 | WP_000965730.1 or SEAG_RS16055 | -
DASYNI14: isotetradecanoyl-phosphatidate cytidylyltransferase | CTP + H+ + 1,2-diisotetradecanoyl-sn-glycerol 3-phosphate (12-methyl-tridecanoyl, iso-C14) → CDP-1,2-diisotetradecanoylglycerol (12-methyl-tridecanoyl, iso-C14) + Diphosphate | cytosol | 2.7.7.41 | WP_000922422.1 or SEAG_RS01490 | -
PGSAI14: isotetradecanoyl-CDPdiacylglycerolsn-glycerol-3-phosphate 3-phosphatidyltransferase | CDP-1,2-diisotetradecanoylglycerol (12-methyl-tridecanoyl, iso-C14) + Glycerol 3-phosphate → CMP + H+ + Phosphatidylglycerophosphate (12-methyltridecanoyl, iso-C14) | cytosol | 2.7.8.5 | WP_001160192.1 or SEAG_RS05835 | -
PGPPI14: isotetradecanoyl-Phosphatidylglycerophosphate phosphohydrolase | H2O + Phosphatidylglycerophosphate (12-methyltridecanoyl, iso-C14) → Phosphatidylglycerol (12-methyltridecanoyl, iso-C14) + phosphate | cytosol | 3.1.3.27 | (WP_000154063.1 or SEAG_RS02400) or (WP_000948651.1 or SEAG_RS07010) | -
PSSAI14: isotetradecanoyl-CDPdiacylglycerol-serine O-phosphatidyltransferase | CDP-1,2-diisotetradecanoylglycerol (12-methyl-tridecanoyl, iso-C14) + L-serine → CMP + H+ + Phosphatidylserine (12-methyl-tridecanoyl, iso-C14) | cytosol | 2.7.8.8 | SEAG_RS13285 | -
PSDI14: isotetradecanoyl-phosphatidylserine decarboxylase | H+ + Phosphatidylserine (12-methyl-tridecanoyl, iso-C14) → CO2 + Phosphatidylethanolamine (12-methyl-tridecanoyl, iso-C14) | cytosol | 4.1.1.65 | SEAG_RS22070 | -
G3PATI15: isopentadecanoyl-glycerol-3-phosphate O-acyltransferase | Glycerol 3-phosphate + H+ + fa3coa,Iso-C15:0 CoA Isopentadecanoyl-CoA → 1-isopentadecanoyl-sn-glycerol 3-phosphate (13-methyl-tetradecanoyl, iso-C15) + CoA | cytosol | 2.3.1.15 | (SEAG_RS21400 or WP_001272784.1) or (SEAG_RS09685 and SEAG_RS16235) | -
ACOAAGPATI15: isopentadecanoyl-1-acylglycerol-3-phosphate O-acyltransferase | 1-isopentadecanoyl-sn-glycerol 3-phosphate (13-methyl-tetradecanoyl, iso-C15) + fa3coa,Iso-C15:0 CoA Isopentadecanoyl-CoA → CoA + H+ + 1,2-diisopentadecanoyl-sn-glycerol 3-phosphate (13-methyl-tetradecanoyl, iso-C15) | cytosol | 2.3.1.51 | SEAG_RS16055 or WP_000965730.1 | -
DASYNI15: isopentadecanoyl-phosphatidate cytidylyltransferase | CTP + H+ + 1,2-diisopentadecanoyl-sn-glycerol 3-phosphate (13-methyl-tetradecanoyl, iso-C15) → CDP-1,2-diisopentadecanoylglycerol (13-methyl-tetradecanoyl, iso-C15) + Diphosphate | cytosol | 2.7.7.41 | WP_000922422.1 or SEAG_RS01490 | -
PGSAI15: isopentadecanoyl-CDPdiacylglycerolsn-glycerol-3-phosphate 3-phosphatidyltransferase | CDP-1,2-diisopentadecanoylglycerol (13-methyl-tetradecanoyl, iso-C15) + Glycerol 3-phosphate → CMP + H+ + Phosphatidylglycerophosphate (13-methyltetradecanoyl, iso-C15) | cytosol | 2.7.8.5 | WP_001160192.1 or SEAG_RS05835 | -
PGPPI15: isopentadecanoyl-Phosphatidylglycerophosphate phosphohydrolase | H2O + Phosphatidylglycerophosphate (13-methyltetradecanoyl, iso-C15) → Phosphatidylglycerol (13-methyltetradecanoyl, iso-C15) + phosphate | cytosol | 3.1.3.27 | (SEAG_RS02400 or WP_000154063.1) or (WP_000948651.1 or SEAG_RS07010) | -
PSSAI15: isopentadecanoyl-CDPdiacylglycerol-serine O-phosphatidyltransferase | CDP-1,2-diisopentadecanoylglycerol (13-methyl-tetradecanoyl, iso-C15) + L-serine → CMP + H+ + Phosphatidylserine (13-methyl-tetradecanoyl, iso-C15) | cytosol | 2.7.8.8 | SEAG_RS13285 | -
PSDI15: isopentadecanoyl-phosphatidylserine decarboxylase | H+ + Phosphatidylserine (13-methyl-tetradecanoyl, iso-C15) → CO2 + Phosphatidylethanolamine (13-methyl-tetradecanoyl, iso-C15) | cytosol | 4.1.1.65 | SEAG_RS22070 | -
G3PATI16: isohexadecanoyl-glycerol-3-phosphate O-acyltransferase | Glycerol 3-phosphate + H+ + fa6coa,Iso-C16:0 CoA Isohexadecanoyl-CoA → 1-isohexadecanoyl-sn-glycerol 3-phosphate (14-methyl-pentadecanoyl, iso-C16) + CoA | cytosol | 2.3.1.15 | (SEAG_RS21400 or WP_001272784.1) or (SEAG_RS09685 and SEAG_RS16235) | -
ACOAAGPATI16: isohexadecanoyl-1-acylglycerol-3-phosphate O-acyltransferase | 1-isohexadecanoyl-sn-glycerol 3-phosphate (14-methyl-pentadecanoyl, iso-C16) + fa6coa,Iso-C16:0 CoA Isohexadecanoyl-CoA → CoA + H+ + 1,2-diisohexadecanoyl-sn-glycerol 3-phosphate (14-methyl-pentadecanoyl, iso-C16) | cytosol | 2.3.1.51 | SEAG_RS16055 or WP_000965730.1 | -
DASYNI16: isohexadecanoyl-phosphatidate cytidylyltransferase | CTP + H+ + 1,2-diisohexadecanoyl-sn-glycerol 3-phosphate (14-methyl-pentadecanoyl, iso-C16) → CDP-1,2-diisohexadecanoylglycerol (14-methyl-pentadecanoyl, iso-C16) + Diphosphate | cytosol | 2.7.7.41 | SEAG_RS01490 or WP_000922422.1 | -
PGSAI16: isohexadecanoyl-CDPdiacylglycerolsn-glycerol-3-phosphate 3-phosphatidyltransferase | CDP-1,2-diisohexadecanoylglycerol (14-methyl-pentadecanoyl, iso-C16) + Glycerol 3-phosphate → CMP + H+ + Phosphatidylglycerophosphate (14-methylpentadecanoyl, iso-C16) | cytosol | 2.7.8.5 | WP_001160192.1 or SEAG_RS05835 | -
PGPPI16: isohexadecanoyl-Phosphatidylglycerophosphate phosphohydrolase | H2O + Phosphatidylglycerophosphate (14-methylpentadecanoyl, iso-C16) → Phosphatidylglycerol (14-methylpentadecanoyl, iso-C16) + phosphate | cytosol | 3.1.3.27 | (SEAG_RS02400 or WP_000154063.1) or (SEAG_RS07010 or WP_000948651.1) | -
PSSAI16: isohexadecanoyl-CDPdiacylglycerol-serine O-phosphatidyltransferase | CDP-1,2-diisohexadecanoylglycerol (14-methyl-pentadecanoyl, iso-C16) + L-serine → CMP + H+ + Phosphatidylserine (14-methyl-pentadecanoyl, iso-C16) | cytosol | 2.7.8.8 | SEAG_RS13285 | -
PSDI16: isohexadecanoyl-phosphatidylserine decarboxylase | H+ + Phosphatidylserine (14-methyl-pentadecanoyl, iso-C16) → CO2 + Phosphatidylethanolamine (14-methyl-pentadecanoyl, iso-C16) | cytosol | 4.1.1.65 | SEAG_RS22070 | -
G3PATI17: isoheptadecanoyl-glycerol-3-phosphate O-acyltransferase | Glycerol 3-phosphate + fa11coa, Iso-C17:0 CoA Isoheptadecanoyl-CoA → 1-isoheptadecanoyl-sn-glycerol 3-phosphate (15-methyl-hexadecanoyl, iso-C17) + CoA | cytosol | 2.3.1.15 | (SEAG_RS21400 or WP_001272784.1) or (SEAG_RS16235 and SEAG_RS09685) | -
ACOAAGPATI17: isoheptadecanoyl-1-acylglycerol-3-phosphate O-acyltransferase | 1-isoheptadecanoyl-sn-glycerol 3-phosphate (15-methyl-hexadecanoyl, iso-C17) + fa11coa, Iso-C17:0 CoA Isoheptadecanoyl-CoA → CoA + 1,2-diisoheptadecanoyl-sn-glycerol 3-phosphate (15-methyl-hexadecanoyl, iso-C17) | cytosol | 2.3.1.51 | SEAG_RS16055 or WP_000965730.1 | -
DASYNI17: isoheptadecanoyl-phosphatidate cytidylyltransferase | CTP + H+ + 1,2-diisoheptadecanoyl-sn-glycerol 3-phosphate (15-methyl-hexadecanoyl, iso-C17) → CDP-1,2-diisoheptadecanoylglycerol (15-methyl-hexadecanoyl, iso-C17) + Diphosphate | cytosol | 2.7.7.41 | SEAG_RS01490 or WP_000922422.1 | -
PGSAI17: isoheptadecanoyl-CDPdiacylglycerolsn-glycerol-3-phosphate 3-phosphatidyltransferase | CDP-1,2-diisoheptadecanoylglycerol (15-methyl-hexadecanoyl, iso-C17) + Glycerol 3-phosphate → CMP + H+ + Phosphatidylglycerophosphate (15-methyl-hexadecanoyl, iso-C17) | cytosol | 2.7.8.5 | WP_001160192.1 or SEAG_RS05835 | -
PGPPI17: isoheptadecanoyl-Phosphatidylglycerophosphate phosphohydrolase | H2O + Phosphatidylglycerophosphate (15-methyl-hexadecanoyl, iso-C17) → Phosphatidylglycerol (15-methyl-hexadecanoyl, iso-C17) + phosphate | cytosol | 3.1.3.27 | (WP_000154063.1 or SEAG_RS02400) or (SEAG_RS07010 or WP_000948651.1) | -
PSSAI17: isoheptadecanoyl-CDPdiacylglycerol-serine O-phosphatidyltransferase | CDP-1,2-diisoheptadecanoylglycerol (15-methyl-hexadecanoyl, iso-C17) + L-serine → CMP + H+ + Phosphatidylserine (15-methyl-hexadecanoyl, iso-C17) | cytosol | 2.7.8.8 | SEAG_RS13285 | -
PSDI17: isoheptadecanoyl-phosphatidylserine decarboxylase | H+ + Phosphatidylserine (15-methyl-hexadecanoyl, iso-C17) → CO2 + Phosphatidylethanolamine (15-methyl-hexadecanoyl, iso-C17) | cytosol | 4.1.1.65 | SEAG_RS22070 | -
G3PD1: Glycerol-3-Phosphate Dehydrogenase (NAD) | Glycerol 3-phosphate + NAD+ ⇌ Dihydroxyacetone phosphate + H+ + NADH | cytosol | 1.1.1.94 | SEAG_RS18710 or SEAG_RS18710 | -
ALKP: Alkaline Phosphatase | Dihydroxyacetone phosphate + H2O → glycerone + phosphate | cytosol | 3.1.3.1 | WP_000985574.1 or WP_000217910.1 | -
GPOAT: Acyl-CoA:glycerone-phosphate O-acyltransferase | Acyl coenzyme A + Dihydroxyacetone phosphate ⇌ 1-acylglycerone 3-phosphate(2-) + CoA + H+ | cytosol | - | SEAG_RS21110 or WP_001122767.1 | -
G3PD2: glycerol-3-phosphate dehydrogenase (NADP) | Glycerol 3-phosphate + NADP+ → Dihydroxyacetone phosphate + H+ + NADPH | cytosol | 1.1.1.94 | SEAG_RS18710 or SEAG_RS18710 | -
G3PD5: glycerol-3-phosphate dehydrogenase (ubiquinone-8) | Glycerol 3-phosphate + Ubiquinone-8 → Dihydroxyacetone phosphate + Ubiquinol-8 | cytosol | 1.1.99.5 | WP_000448178.1 | -
G3PD6: glycerol-3-phosphate dehydrogenase (menaquinone-8) | Glycerol 3-phosphate + Menaquinone 8 → Dihydroxyacetone phosphate + Menaquinol 8 | cytosol | 1.1.99.5 | SEAG_RS17815 or (SEAG_RS11675 and (SEAG_RS11680 or WP_000667161.1)) | -
G3PD7: glycerol-3-phosphate dehydrogenase (demethylmenaquinone-8) | 2-Demethylmenaquinone 8 + Glycerol 3-phosphate → 2-Demethylmenaquinol 8 + Dihydroxyacetone phosphate | cytosol | 1.1.99.5 | SEAG_RS17815 or (SEAG_RS11675 and (SEAG_RS11680 or WP_000667161.1)) | -
G3PD8i: glycerol 3 phosphate dehydrogenase FAD irreversible | FAD + Glycerol 3-phosphate → Dihydroxyacetone phosphate + FADH2 | cytosol | - | (WP_000667161.1 or SEAG_RS11680) or SEAG_RS17815 or SEAG_RS11675 or WP_000448178.1 | -
PSSA140: Phosphatidylserine syntase (n-C14:0) | CDP-1,2-ditetradecanoylglycerol + L-serine → CMP + H+ + phosphatidylserine (ditetradecanoyl, n-C14:0) | cytosol | 2.7.8.8 | SEAG_RS13285 | -
PSD140: Phosphatidylserine decarboxylase (n-C14:0) | H+ + phosphatidylserine (ditetradecanoyl, n-C14:0) → CO2 + phosphatidylethanolamine (ditetradecanoyl, n-C14:0) | cytosol | 4.1.1.65 | SEAG_RS22070 | -
ALAAH: N-Acyl-L-amino-acid amidohydrolase | N-Acyl-L-amino acid + H2O ⇌ R total + H+ + L-2-Amino acid | cytosol | - | WP_001277822.1 | -
CDPCCPT: CDP-choline:1-alkyl-2-acetylglycerol cholinephosphotransferase | 1-Alkyl-2-acetyl-sn-glycerol + CDPcholine ⇌ 2-Acetyl-1-alkyl-sn-glycero-3-phosphocholine + CMP + H+ | cytosol | - | WP_000052221.1 | -
CHCOAL: 6-carboxyhexanoate-CoA ligase | ATP + CoA + Pimelate → AMP + Pimeloyl-CoA + Diphosphate | cytosol | 6.2.1.14 | - | -
DAGK120: diacylglycerol kinase (n-C12:0) | 1,2-Diacyl-sn-glycerol (didodecanoyl, n-C12:0) + ATP → ADP + H+ + 1,2-didodecanoyl-sn-glycerol 3-phosphate | cytosol | 2.7.1.107 | SEAG_RS21405 or WP_000002900.1 | -
DAGK140: diacylglycerol kinase (n-C14:0) | 1,2-Diacyl-sn-glycerol (ditetradecanoyl, n-C14:0) + ATP → ADP + H+ + 1,2-ditetradecanoyl-sn-glycerol 3-phosphate | cytosol | 2.7.1.107 | WP_000002900.1 or SEAG_RS21405 | -
DAGK141: diacylglycerol kinase (n-C14:1) | 1,2-Diacyl-sn-glycerol (ditetradec-7-enoyl, n-C14:1) + ATP → ADP + H+ + 1,2-ditetradec-7-enoyl-sn-glycerol 3-phosphate | cytosol | 2.7.1.107 | WP_000002900.1 or SEAG_RS21405 | -
DAGK160: diacylglycerol kinase (n-C16:0) | 1,2-Diacyl-sn-glycerol (dihexadecanoyl, n-C16:0) + ATP → ADP + H+ + 1,2-dihexadecanoyl-sn-glycerol 3-phosphate | cytosol | 2.7.1.107 | WP_000002900.1 or SEAG_RS21405 | -
DAGK161: diacylglycerol kinase (n-C16:1) | 1,2-Diacyl-sn-glycerol (dihexadec-9-enoyl, n-C16:1) + ATP → ADP + H+ + 1,2-dihexadec-9-enoyl-sn-glycerol 3-phosphate | cytosol | 2.7.1.107 | WP_000002900.1 or SEAG_RS21405 | -
DAGK180: diacylglycerol kinase (n-C18:0) | 1,2-Diacyl-sn-glycerol (dioctadecanoyl, n-C18:0) + ATP → ADP + H+ + 1,2-dioctadecanoyl-sn-glycerol 3-phosphate | cytosol | 2.7.1.107 | WP_000002900.1 or SEAG_RS21405 | -
DAGK181: diacylglycerol kinase (n-C18:1) | 1,2-Diacyl-sn-glycerol (dioctadec-11-enoyl, n-C18:1) + ATP → ADP + H+ + 1,2-dioctadec-11-enoyl-sn-glycerol 3-phosphate | cytosol | 2.7.1.107 | SEAG_RS21405 or WP_000002900.1 | -
EPCTX: Ethanolamine-Phosphate Cytidylyltransferase | (2-Aminoethyl)phosphonate + CTP + H+ → CMP-2-aminoethylphosphonate + Diphosphate | cytosol | 2.7.7.14 | SEAG_RS03490 | -
GPDDA1: Glycerophosphodiester Phosphodiesterase (Glycerophosphocholine) | sn-Glycero-3-phosphocholine + H2O → Choline + Glycerol 3-phosphate + H+ | cytosol | 3.1.4.2, 3.1.4.46 | (SEAG_RS17945 or WP_000073548.1 or WP_000858952.1) or SEAG_RS11665 | -
CHOLDH: Choline dehydrogenase (NADP) | Choline + NADP+ ⇌ betaine aldehyde + H+ + NADPH | cytosol | - | SEAG_RS06820 or SEAG_RS07770 or SEAG_RS22755 or WP_000152567.1 or WP_000864936.1 | -
HMR_0634: Phosphatidylcholine:Sterol O-Acyltransferase | cholesterol + Phosphatidylcholine → lysophosphatidylcholine + cholesterol ester | cytosol | 2.3.1.43 | WP_000118931.1 or SEAG_RS04195 | -
LPCHOL23AM: Lysolecithin 2,3-acylmutase | 2-Acyl-Sn-Glycero-3-Phosphocholine ⇌ lysophosphatidylcholine | cytosol | - | SEAG_RS16645 or WP_000071169.1 | -
IAHDGK: anteisoheptadecanoyl-Diacylglycerol kinase | 1,2-Dianteisoheptadecanoyl-sn-glycerol + ATP → ADP + H+ + 1,2-dianteisoheptadecanoyl-sn-glycerol 3-phosphate (14-methyl-hexadecanoyl, anteiso-C17) | cytosol | 2.7.1.107 | WP_000002900.1 or SEAG_RS21405 | -
IAPDGK: anteisopentadecanoyl-Diacylglycerol kinase | 1,2-Dianteisopentadecanoyl-sn-glycerol + ATP → ADP + H+ + 1,2-dianteisopentadecanoyl-sn-glycerol 3-phosphate (12-methyl-tetradecanoyl, anteiso-C15) | cytosol | 2.7.1.107 | WP_000002900.1 or SEAG_RS21405 | -
IHDGK: isoheptadecanoyl-Diacylglycerol kinase | 1,2-Diisoheptadecanoyl-sn-glycerol + ATP → ADP + H+ + 1,2-diisoheptadecanoyl-sn-glycerol 3-phosphate (15-methyl-hexadecanoyl, iso-C17) | cytosol | 2.7.1.107 | SEAG_RS21405 or WP_000002900.1 | -
IHXDGK: isohexadecanoyl-Diacylglycerol kinase | 1,2-Diisohexadecanoyl-sn-glycerol + ATP → ADP + H+ + 1,2-diisohexadecanoyl-sn-glycerol 3-phosphate (14-methyl-pentadecanoyl, iso-C16) | cytosol | 2.7.1.107 | WP_000002900.1 or SEAG_RS21405 | -
IPDGK: isopentadecanoyl-Diacylglycerol kinase | 1,2-Diisopentadecanoyl-sn-glycerol + ATP → ADP + H+ + 1,2-diisopentadecanoyl-sn-glycerol 3-phosphate (13-methyl-tetradecanoyl, iso-C15) | cytosol | 2.7.1.107 | WP_000002900.1 or SEAG_RS21405 | -
ITDGK: isotetradecanoyl-Diacylglycerol kinase | 1,2-Diisotetradecanoyl-sn-glycerol + ATP → ADP + H+ + 1,2-diisotetradecanoyl-sn-glycerol 3-phosphate (12-methyl-tridecanoyl, iso-C14) | cytosol | 2.7.1.107 | SEAG_RS21405 or WP_000002900.1 | -
LPLIPAL1E120: Lysophospholipase L1 (2-acylglycerophosphoethanolamine, n-C12:0) | 1-Acyl-sn-glycero-3-phosphoethanolamine (n-C12:0) + H2O → laurate + sn-Glycero-3-phosphoethanolamine + H+ | cytosol | 3.1.1.5 | WP_000487685.1 or SEAG_RS20025 | -
GPDDA2: Glycerophosphodiester phosphodiesterase (Glycerophosphoethanolamine) | sn-Glycero-3-phosphoethanolamine + H2O → Ethanolamine + Glycerol 3-phosphate + H+ | cytosol | 3.1.4.46 | (SEAG_RS17945 or WP_000073548.1 or WP_000858952.1) or SEAG_RS11665 | -
LPLIPAL1E140: Lysophospholipase L1 (2-acylglycerophosphoethanolamine, n-C14:0) | 1-Acyl-sn-glycero-3-phosphoethanolamine (n-C14:0) + H2O → sn-Glycero-3-phosphoethanolamine + H+ + tetradecanoate (n-C14:0) | cytosol | 3.1.1.5 | WP_000487685.1 or SEAG_RS20025 | -
LPLIPAL1E141: Lysophospholipase L1 (2-acylglycerophosphoethanolamine, n-C14:1) | 1-Acyl-sn-glycero-3-phosphoethanolamine (n-C14:1) + H2O → sn-Glycero-3-phosphoethanolamine + H+ + tetradecenoate (n-C14:1) | cytosol | 3.1.1.5 | WP_000487685.1 or SEAG_RS20025 | -
LPLIPAL1E160: Lysophospholipase L1 (2-acylglycerophosphoethanolamine, n-C16:0) | 1-Acyl-sn-glycero-3-phosphoethanolamine (n-C16:0) + H2O → sn-Glycero-3-phosphoethanolamine + H+ + Hexadecanoate (n-C16:0) | cytosol | 3.1.1.5 | SEAG_RS20025 or WP_000487685.1 | -
LPLIPAL1E161: Lysophospholipase L1 (2-acylglycerophosphoethanolamine, n-C16:1) | 1-Acyl-sn-glycero-3-phosphoethanolamine (n-C16:1) + H2O → sn-Glycero-3-phosphoethanolamine + H+ + Hexadecenoate (n-C16:1) | cytosol | 3.1.1.5 | SEAG_RS20025 or WP_000487685.1 | -
LPLIPAL1E180: Lysophospholipase L1 (2-acylglycerophosphoethanolamine, n-C18:0) | 1-Acyl-sn-glycero-3-phosphoethanolamine (n-C18:0) + H2O → sn-Glycero-3-phosphoethanolamine + H+ + octadecanoate (n-C18:0) | cytosol | 3.1.1.5 | WP_000487685.1 or SEAG_RS20025 | -
LPLIPAL1E181: Lysophospholipase L1 (2-acylglycerophosphoethanolamine, n-C18:1) | 1-Acyl-sn-glycero-3-phosphoethanolamine (n-C18:1) + H2O → sn-Glycero-3-phosphoethanolamine + H+ + octadecenoate (n-C18:1) | cytosol | 3.1.1.5 | WP_000487685.1 or SEAG_RS20025 | -
LPLIPAL1G120: Lysophospholipase L1 (2-acylglycerophosphoglycerol, n-C12:0) | 1-Acyl-sn-glycero-3-phosphoglycerol (n-C12:0) + H2O → laurate + Glycerophosphoglycerol + H+ | cytosol | 3.1.1.5 | WP_000487685.1 or SEAG_RS20025 | -
GPDDA4: Glycerophosphodiester phosphodiesterase (Glycerophosphoglycerol) | Glycerophosphoglycerol + H2O → Glycerol 3-phosphate + Glycerol + H+ | cytosol | 3.1.4.46 | (WP_000073548.1 or WP_000858952.1 or SEAG_RS17945) or SEAG_RS11665 | -
LPLIPAL1G140: Lysophospholipase L1 (2-acylglycerophosphoglycerol, n-C14:0) | 1-Acyl-sn-glycero-3-phosphoglycerol (n-C14:0) + H2O → Glycerophosphoglycerol + H+ + tetradecanoate (n-C14:0) | cytosol | 3.1.1.5 | SEAG_RS20025 or WP_000487685.1 | -
LPLIPAL1G141: Lysophospholipase L1 (2-acylglycerophosphoglycerol, n-C14:1) | 1-Acyl-sn-glycero-3-phosphoglycerol (n-C14:1) + H2O → Glycerophosphoglycerol + H+ + tetradecenoate (n-C14:1) | cytosol | 3.1.1.5 | SEAG_RS20025 or WP_000487685.1 | -
LPLIPAL1G160: Lysophospholipase L1 (2-acylglycerophosphoglycerol, n-C16:0) | 1-Acyl-sn-glycero-3-phosphoglycerol (n-C16:0) + H2O → Glycerophosphoglycerol + H+ + Hexadecanoate (n-C16:0) | cytosol | 3.1.1.5 | SEAG_RS20025 or WP_000487685.1 | -
LPLIPAL1G161: Lysophospholipase L1 (2-acylglycerophosphoglycerol, n-C16:1) | 1-Acyl-sn-glycero-3-phosphoglycerol (n-C16:1) + H2O → Glycerophosphoglycerol + H+ + Hexadecenoate (n-C16:1) | cytosol | 3.1.1.5 | SEAG_RS20025 or WP_000487685.1 | -
LPLIPAL1G180: Lysophospholipase L1 (2-acylglycerophosphoglycerol, n-C18:0) | 1-Acyl-sn-glycero-3-phosphoglycerol (n-C18:0) + H2O → Glycerophosphoglycerol + H+ + octadecanoate (n-C18:0) | cytosol | 3.1.1.5 | SEAG_RS20025 or WP_000487685.1 | -
LPLIPAL1G181: Lysophospholipase L1 (2-acylglycerophosphoglycerol, n-C18:1) | 1-Acyl-sn-glycero-3-phosphoglycerol (n-C18:1) + H2O → Glycerophosphoglycerol + H+ + octadecenoate (n-C18:1) | cytosol | 3.1.1.5 | SEAG_RS20025 or WP_000487685.1 | -
LPLIPAL2A120: Lysophospholipase L2 (2-acylglycerophosphotidate, n-C12:0) | 2-dodecanoyl-sn-glycerol 3-phosphate + H2O → laurate + Glycerol 3-phosphate + 2 H+ | cytosol | 3.1.1.5 | WP_000487685.1 or SEAG_RS20025 | -
LPLIPAL2A140: Lysophospholipase L2 (2-acylglycerophosphotidate, n-C14:0) | 2-tetradecanoyl-sn-glycerol 3-phosphate + H2O → Glycerol 3-phosphate + 2 H+ + tetradecanoate (n-C14:0) | cytosol | 3.1.1.5 | WP_000487685.1 or SEAG_RS20025 | -
LPLIPAL2A141: Lysophospholipase L2 (2-acylglycerophosphotidate, n-C14:1) | 2-tetradec-7-enoyl-sn-glycerol 3-phosphate + H2O → Glycerol 3-phosphate + 2 H+ + tetradecenoate (n-C14:1) | cytosol | 3.1.1.5 | SEAG_RS20025 or WP_000487685.1 | -
LPLIPAL2A160: Lysophospholipase L2 (2-acylglycerophosphotidate, n-C16:0) | 2-hexadecanoyl-sn-glycerol 3-phosphate + H2O → Glycerol 3-phosphate + 2 H+ + Hexadecanoate (n-C16:0) | cytosol | 3.1.1.5 | SEAG_RS20025 or WP_000487685.1 | -
LPLIPAL2A161: Lysophospholipase L2 (2-acylglycerophosphotidate, n-C16:1) | 2-hexadec-9-enoyl-sn-glycerol 3-phosphate + H2O → Glycerol 3-phosphate + 2 H+ + Hexadecenoate (n-C16:1) | cytosol | 3.1.1.5 | SEAG_RS20025 or WP_000487685.1 | -
LPLIPAL2A180: Lysophospholipase L2 (2-acylglycerophosphotidate, n-C18:0) | 2-octadecanoyl-sn-glycerol 3-phosphate + H2O → Glycerol 3-phosphate + 2 H+ + octadecanoate (n-C18:0) | cytosol | 3.1.1.5 | WP_000487685.1 or SEAG_RS20025 | -
LPLIPAL2A181: Lysophospholipase L2 (2-acylglycerophosphotidate, n-C18:1) | 2-octadec-11-enoyl-sn-glycerol 3-phosphate + H2O → Glycerol 3-phosphate + 2 H+ + octadecenoate (n-C18:1) | cytosol | 3.1.1.5 | WP_000487685.1 or SEAG_RS20025 | -
LPLIPAL2E120: Lysophospholipase L2 (2-acylglycerophosphoethanolamine, n-C12:0) | 2-Acyl-sn-glycero-3-phosphoethanolamine (n-C12:0) + H2O → laurate + sn-Glycero-3-phosphoethanolamine + H+ | cytosol | 3.1.1.5 | SEAG_RS20025 or WP_000487685.1 | -
LPLIPAL2E140: Lysophospholipase L2 (2-acylglycerophosphoethanolamine, n-C14:0) | 2-Acyl-sn-glycero-3-phosphoethanolamine (n-C14:0) + H2O → sn-Glycero-3-phosphoethanolamine + H+ + tetradecanoate (n-C14:0) | cytosol | 3.1.1.5 | WP_000487685.1 or SEAG_RS20025 | -
LPLIPAL2E141: Lysophospholipase L2 (2-acylglycerophosphoethanolamine, n-C14:1) | 2-Acyl-sn-glycero-3-phosphoethanolamine (n-C14:1) + H2O → sn-Glycero-3-phosphoethanolamine + H+ + tetradecenoate (n-C14:1) | cytosol | 3.1.1.5 | WP_000487685.1 or SEAG_RS20025 | -
LPLIPAL2E160: Lysophospholipase L2 (2-acylglycerophosphoethanolamine, n-C16:0) | 2-Acyl-sn-glycero-3-phosphoethanolamine (n-C16:0) + H2O → sn-Glycero-3-phosphoethanolamine + H+ + Hexadecanoate (n-C16:0) | cytosol | 3.1.1.5 | WP_000487685.1 or SEAG_RS20025 | -
LPLIPAL2E161: Lysophospholipase L2 (2-acylglycerophosphoethanolamine, n-C16:1) | 2-Acyl-sn-glycero-3-phosphoethanolamine (n-C16:1) + H2O → sn-Glycero-3-phosphoethanolamine + H+ + Hexadecenoate (n-C16:1) | cytosol | 3.1.1.5 | WP_000487685.1 or SEAG_RS20025 | -
LPLIPAL2E180: Lysophospholipase L2 (2-acylglycerophosphoethanolamine, n-C18:0) | 2-Acyl-sn-glycero-3-phosphoethanolamine (n-C18:0) + H2O → sn-Glycero-3-phosphoethanolamine + H+ + octadecanoate (n-C18:0) | cytosol | 3.1.1.5 | WP_000487685.1 or SEAG_RS20025 | -
LPLIPAL2E181: Lysophospholipase L2 (2-acylglycerophosphoethanolamine, n-C18:1) | 2-Acyl-sn-glycero-3-phosphoethanolamine (n-C18:1) + H2O → sn-Glycero-3-phosphoethanolamine + H+ + octadecenoate (n-C18:1) | cytosol | 3.1.1.5 | SEAG_RS20025 or WP_000487685.1 | -
LPLIPAL2G120: Lysophospholipase L2 (2-acylglycerophosphoglycerol, n-C12:0) | 2-Acyl-sn-glycero-3-phosphoglycerol (n-C12:0) + H2O → laurate + Glycerophosphoglycerol + H+ | cytosol | 3.1.1.5 | SEAG_RS20025 or WP_000487685.1 | -
LPLIPAL2G140: Lysophospholipase L2 (2-acylglycerophosphoglycerol, n-C14:0) | 2-Acyl-sn-glycero-3-phosphoglycerol (n-C14:0) + H2O → Glycerophosphoglycerol + H+ + tetradecanoate (n-C14:0) | cytosol | 3.1.1.5 | SEAG_RS20025 or WP_000487685.1 | -
LPLIPAL2G141: Lysophospholipase L2 (2-acylglycerophosphoglycerol, n-C14:1) | 2-Acyl-sn-glycero-3-phosphoglycerol (n-C14:1) + H2O → Glycerophosphoglycerol + H+ + tetradecenoate (n-C14:1) | cytosol | 3.1.1.5 | WP_000487685.1 or SEAG_RS20025 | -
LPLIPAL2G160: Lysophospholipase L2 (2-acylglycerophosphoglycerol, n-C16:0) | 2-Acyl-sn-glycero-3-phosphoglycerol (n-C16:0) + H2O → Glycerophosphoglycerol + H+ + Hexadecanoate (n-C16:0) | cytosol | 3.1.1.5 | SEAG_RS20025 or WP_000487685.1 | -
LPLIPAL2G161: Lysophospholipase L2 (2-acylglycerophosphoglycerol, n-C16:1) | 2-Acyl-sn-glycero-3-phosphoglycerol (n-C16:1) + H2O → Glycerophosphoglycerol + H+ + Hexadecenoate (n-C16:1) | cytosol | 3.1.1.5 | SEAG_RS20025 or WP_000487685.1 | -
LPLIPAL2G180: Lysophospholipase L2 (2-acylglycerophosphoglycerol, n-C18:0) | 2-Acyl-sn-glycero-3-phosphoglycerol (n-C18:0) + H2O → Glycerophosphoglycerol + H+ + octadecanoate (n-C18:0) | cytosol | 3.1.1.5 | WP_000487685.1 or SEAG_RS20025 | -
LPLIPAL2G181: Lysophospholipase L2 (2-acylglycerophosphoglycerol, n-C18:1) | 2-Acyl-sn-glycero-3-phosphoglycerol (n-C18:1) + H2O → Glycerophosphoglycerol + H+ + octadecenoate (n-C18:1) | cytosol | 3.1.1.5 | WP_000487685.1 or SEAG_RS20025 | -
SERPEAPH: Serine-phosphoethanolamine ethanolaminephosphohydrolase | H2O + Serine phosphoethanolamine ⇌ O-phosphonatoethanaminium(1-) + H+ + L-serine | cytosol | - | SEAG_RS16105 | -
PETHCT: Phosphoethanolamine Cytidyltransferase | CTP + O-phosphonatoethanaminium(1-) + H+ → CDP-ethanolamine(1-) + Diphosphate | cytosol | 2.7.7.14 | SEAG_RS03490 | -
AGLPET: Alkyl Acylglycerol Phosphoethanolamine Transferase | 1-alkyl 2-acylglycerol + CDP-ethanolamine(1-) + H+ → 1-alkyl 2-acylglycerol 3-phosphoethanolamine + CMP + H2O | cytosol | - | WP_000964138.1 or SEAG_RS00955 | -
r0480: S-Adenosyl-L-Methionine:Ethanolamine-Phosphate N-Methyltransferase | S-Adenosyl-L-methionine + O-phosphonatoethanaminium(1-) ⇌ N-methylethanolaminium phosphate(1-) + S-Adenosyl-L-homocysteine + H+ | cytosol | 2.1.1.103 | WP_000138962.1 | -
MEAPCT: CTP:N-methylethanolamine-phosphate cytidylyltransferase | N-methylethanolaminium phosphate(1-) + CTP + H+ ⇌ CDP-N-methylethanolamine + Diphosphate | cytosol | - | WP_000741640.1 or SEAG_RS14720 | -